One subsystem of AGORA2 Escherichia coli 99 0670, a genome-scale metabolic model of Escherichia coli 99 0670, version 2.01: 6 reactions and 8 genes.

- L-Carnitinyl-CoA <=> crotonobetainyl-CoA + Water in the cytosol. Carnityl-CoA dehydratse (EC 4.2.1.149), encoded by WP_001303785.1 or BC77_RS22500.
- 2,3-Dihydroxybenzoate + ATP + proton => (2,3-Dihydroxybenzoyl)adenylate + Diphosphate in the cytosol. 2,3-dihydroxybenzoate adenylate synthase (EC 2.7.7.58), encoded by BC77_RS19660.
- L-Arginyl-Protein + Water + proton <=> Ammonium + Protein L-citrulline in the cytosol. Protein arginine iminohydrolase, encoded by BC77_RS19985.
- Nicotinamide adenine dinucleotide phosphate + Protein dithiol <=> proton + Nicotinamide adenine dinucleotide phosphate - reduced + Protein disulfide in the cytosol. NADPH protein-disulfide oxidoreductase, encoded by BC77_RS00640.
- ATP + Dephospho-CoA + proton <=> Adenine + 2-(5-triphosphoribosyl)-3-dephospho-CoA in the cytosol. triphosphoribosyl-dephospho-CoA synthase, encoded by BC77_RS08320 or WP_001295473.1.
- Water + Peptide-L-methionine + Oxidized thioredoxin <=> Peptide-L-methionine (R)-S-oxide + Reduced thioredoxin in the cytosol. Peptide-methionine thioredoxin-disulfide S-oxidoreductase, encoded by BC77_RS12265.

Subsystem: Others